One subsystem of Genome-scale model of Yarrowia lipolytica W29 (yhong075-sketch/iyali26_gem), a genome-scale metabolic model of Yarrowia lipolytica: 26 reactions and 27 genes.

- L-alanine + ATP + tRNA(Ala) => AMP + diphosphate + Ala-tRNA(Ala) in the cytoplasm. alanyl-tRNA synthetase (EC 6.1.1.7), encoded by YALI1_B05571g [YALI1B05571g].
- ATP + L-arginine + tRNA(Arg) => AMP + diphosphate + Arg-tRNA(Arg) in the cytoplasm. arginyl-tRNA synthetase (EC 6.1.1.19), encoded by YALI1_E21345g [YALI1E21345g].
- ATP + L-arginine + tRNA(Arg), mitchondrial => AMP + diphosphate + Arg-tRNA(Arg) in the mitochondria. arginyl-tRNA synthetase (EC 6.1.1.19), encoded by YALI1_E21345g [YALI1E21345g].
- ATP + L-asparagine + tRNA(Asn) => AMP + diphosphate + Asn-tRNA(Asn) in the cytoplasm. Asparaginyl-tRNA synthetase (EC 6.1.1.22), encoded by YALI1_E05907g [YALI1E05907g].
- ATP + L-asparagine + tRNA(Asn), mitchondrial => AMP + diphosphate + Asn-tRNA(Asn) in the mitochondria. asparaginyl-tRNA synthetase, miotchondrial (EC 6.1.1.22), encoded by YALI1_E05833g [YALI1E05833g].
- ATP + L-aspartate + tRNA(Asp) => AMP + diphosphate + Asp-tRNA(Asp) in the cytoplasm. Aspartyl-tRNA synthetase (EC 6.1.1.12), encoded by YALI1_D28087g [YALI1D28087g].
- ATP + L-aspartate + tRNA(Asp), mitchondrial => AMP + diphosphate + Asp-tRNA(Asp) in the mitochondria. Aspartyl-tRNA synthetase (EC 6.1.1.12, 6.1.1.23), encoded by YALI1_F33819g [YALI1F33819g].
- ATP + L-cysteine + tRNA(Cys) => AMP + diphosphate + Cys-tRNA(Cys) in the cytoplasm. cysteinyl-tRNA synthetase (EC 6.1.1.16), encoded by YALI1_D18577g [YALI1D18577g].
- L-glutamine + ATP + tRNA(Gln) => AMP + diphosphate + Gln-tRNA(Gln) in the cytoplasm. glutaminyl-tRNA synthetase (EC 6.1.1.18), encoded by YALI1_C04882g [YALI1C04882g].
- L-glutamate + ATP + tRNA(Glu) => AMP + diphosphate + Glu-tRNA(Glu) in the cytoplasm. glutamyl-tRNA synthetase (EC 6.1.1.17), encoded by YALI1_E33633g [YALI1E33633g].
- L-glutamate + ATP + tRNA(Glu), mitchondrial => AMP + diphosphate + Glu-tRNA(Glu) in the mitochondria. glutamyl-tRNA synthetase (EC 6.1.1.17), encoded by YALI1_E21230g [YALI1E21230g].
- ATP + L-glycine + tRNA(Gly) => AMP + diphosphate + Gly-tRNA(Gly) in the cytoplasm. glycyl-tRNA synthetase (EC 6.1.1.14), encoded by YALI1_E17574g [YALI1E17574g].
- ATP + L-histidine + tRNA(His) => AMP + diphosphate + His-tRNA(His) in the cytoplasm. histidyl-tRNA synthetase (EC 6.1.1.21), encoded by YALI1_E16068g [YALI1E16068g].
- ATP + L-histidine + tRNA(His), mitchondrial => AMP + diphosphate + His-tRNA(His) in the mitochondria. histidyl-tRNA synthetase (EC 6.1.1.21), encoded by YALI1_E16068g [YALI1E16068g].
- ATP + L-lysine + tRNA(Lys) => AMP + diphosphate + Lys-tRNA(Lys) in the cytoplasm. lysyl-tRNA synthetase (EC 6.1.1.6), encoded by YALI1_F21769g [YALI1F21769g].
- ATP + L-lysine + tRNA(Lys), mitchondrial => AMP + diphosphate + Lys-tRNA(Lys) in the mitochondria. lysyl-tRNA synthetase (EC 6.1.1.6), encoded by YALI1_D30570g [YALI1D30570g].
- L-methionine + ATP + tRNA(Met) => AMP + diphosphate + Met-tRNA(Met) in the cytoplasm. methionyl-tRNA synthetase (EC 6.1.1.10), encoded by YALI1_F37354g [YALI1F37354g].
- ATP + L-methionine + tRNA(Met), mitchondrial => AMP + diphosphate + Met-tRNA(Met) in the mitochondria. methionyl-tRNA synthetase (EC 6.1.1.10), encoded by YALI1_D04566g [YALI1D04566g].
- ATP + L-phenylalanine + tRNA(Phe) => AMP + diphosphate + Phe-tRNA(Phe) in the cytoplasm. phenylalanyl-tRNA synthetase (EC 6.1.1.20), encoded by COBRAProtein554 [YALI1E27144g] and YALI1_D20473g [YALI1D20473g].
- ATP + L-phenylalanine + tRNA(Phe), mitchondrial => AMP + diphosphate + Phe-tRNA(Phe) in the mitochondria. phenylalanyl-tRNA synthetase (EC 6.1.1.20), encoded by YALI1_C25782g [YALI1C25782g].
- ATP + L-proline + tRNA(Pro) => H+_p+1 + AMP + diphosphate + Pro-tRNA(Pro) in the cytoplasm. prolyl-tRNA synthetase (EC 6.1.1.15), encoded by YALI1_D19110g [YALI1D19110g] or YALI1_E05929g [YALI1E05929g].
- ATP + L-serine + tRNA(Ser) => AMP + diphosphate + Ser-tRNA(Ser) in the cytoplasm. seryl-tRNA synthetase (EC 6.1.1.11), encoded by YALI1_B07957g [YALI1B07957g] or YALI1_F03908g [YALI1F03908g].
- ATP + L-threonine + tRNA(Thr) => AMP + diphosphate + Thr-tRNA(Thr) in the cytoplasm. threonyl-tRNA synthetase (EC 6.1.1.3), encoded by COBRAProtein641 [YALI1A09121g] or YALI1_F14882g [YALI1F14882g].
- ATP + L-threonine + tRNA(Thr), mitchondrial => AMP + diphosphate + Thr-tRNA(Thr) in the mitochondria. threonyl-tRNA synthetase (EC 6.1.1.3), encoded by COBRAProtein641 [YALI1A09121g] or YALI1_F14882g [YALI1F14882g].
- ATP + L-tyrosine + tRNA(Tyr) => AMP + diphosphate + Tyr-tRNA(Tyr) in the cytoplasm. tyrosyl-tRNA synthetase (EC 6.1.1.1), encoded by YALI1_C21487g [YALI1C21487g].
- ATP + L-tyrosine + tRNA(Tyr), mitchondrial => AMP + diphosphate + Tyr-tRNA(Tyr) in the mitochondria. tyrosyl-tRNA synthetase (EC 6.1.1.1), encoded by YALI1_E34408g [YALI1E34408g].

Subsystem: Aminoacyl-tRNA biosynthesis